One subsystem of SRR9222338.asm1 (Gibbons-Lab/2021_microbiome_course_data), a genome-scale metabolic model of an organism or community that the file does not name: 3 reactions and 3 genes.
The model file names no subsystems; reactions are grouped by the subsystem or pathway that their identifiers have in BiGG, VMH, KEGG or MetaCyc, so a group may be only a fragment of its pathway.

1. Acid phosphatase (FMN), EC 3.1.3.102, 3.1.3.2
   FMN C17H19N4O9P + H2O -> Phosphate + Riboflavin C17H20N4O6  (cytosol)
   Genes: k79_500_2

2. GTP cyclohydrolase II
   GTP + 3 H2O -> 2 5 Diamino 6 hydroxy 4 5 phosphoribosylamino pyrimidine + Formate + 2 H+ + Diphosphate  (cytosol)
   Genes: k79_4429_12

3. Diaminohydroxyphosphoribosylaminopyrimidine deaminase
   2 5 Diamino 6 hydroxy 4 5 phosphoribosylamino pyrimidine + H2O + H+ -> 5-Amino-6-(5'-phosphoribosylamino)uracil + Ammonium  (cytosol)
   Genes: k79_317_1

Subsystem: Riboflavin metabolism